Nitrogen cycle - Pectobacterium actinidiae
KEGG pathway pacb01310
Organism: Pectobacterium actinidiae (Prokaryotes > Bacteria > Enterobacteria > Pectobacterium)
Derived from the reference map by orthology, which does not show that the pathway is active here.
Class: Pathway map

This map is essentially the same as map00910 Nitrogen metabolism, but an emphasis here is how chemical compounds are transformed as a biogeochemical cycle and how different microorganisms are involved in specific transformation processes represented by KEGG module M numbers. They include: nitrogen fixation of converting atmospheric nitrogen to ammonia by diazotrophs, such as Rhizobium and Klebsiella, nitrification or oxidation of ammonia to nitrite and nitrate by denitrifying bacteria, such as Nitrosospira, denitrification or reduction of nitrate ultimately to molecular nitrogen by denitrifying bacteria, such as Pseudomonas, dissimilatory nitrate reduction from nitrate to ammonia by many bacteria including Enterobacteria, and annamox or anaerobic ammonium oxidation for conversion of nitrite and ammonium ion directly to molecular nitrogen by certain Planctomycetota. In the nitrogen cycle, eukaryotes are involved only in the energy-consuming assimilatory nitrate reduction. More details of organism groups responsible for each transformation step can be viewed from Taxonomy mapping.

Dissimilatory nitrate reduction, nitrate => ammonia (module M00530, complete in this genome)
1) Nitrate => Nitrite. Nitrite + Acceptor + H2O <=> Nitrate + Reduced acceptor (R00798, EC 1.7.99.-). Catalysed by nitrate reductase / nitrite oxidoreductase, alpha subunit: M9782_13645; nitrate reductase / nitrite oxidoreductase, beta subunit: narH (M9782_13640); assimilatory nitrate reductase catalytic subunit: M9782_16290; nitrate reductase gamma subunit: narI (M9782_13630); nitrate reductase (cytochrome): napA (M9782_14640); nitrate reductase (cytochrome), electron transfer subunit: napB (M9782_14655). Alternatively: Nitrate + Hydroquinone <=> Nitrite + Quinone + H2O (R09497, EC 1.7.5.1). Catalysed by nitrate reductase / nitrite oxidoreductase, alpha subunit: M9782_13645; nitrate reductase / nitrite oxidoreductase, beta subunit: narH; nitrate reductase gamma subunit: narI. Alternatively: 2 Ferrocytochrome + Nitrate <=> 2 Ferricytochrome + Nitrite + H2O (R03071, EC 1.9.6.1). Catalysed by nitrate reductase (cytochrome): napA.
2) Nitrite => Ammonia. Ammonia + 3 NAD+ + 2 H2O <=> Nitrite + 3 NADH + 3 H+ (R00787, EC 1.7.1.15, 1.7.1.4). Catalysed by nitrite reductase [NAD(P)H]: nirB (M9782_16295); nitrite reductase (NADH) large subunit: nirB (M9782_21685); nitrite reductase (NADH) small subunit: nirD (M9782_21690). Alternatively: Ammonia + 2 H2O + 6 Ferricytochrome c <=> Nitrite + 6 Ferrocytochrome c + 6 H+ (R05712, EC 1.7.2.2). Catalysed by nitrite reductase (cytochrome c-552): nrfA (M9782_14740).

Modules complete in this genome
Assimilatory nitrate reduction, nitrate => ammonia (M00531)
Dissimilatory nitrate reduction, nitrate => ammonia (M00530)
